Carbohydrates and related molecules in an organism or community that the file does not name
Subsystem of YT_bin_37_pep (JianfengLiu1/Biohydrogen_GEMs_iMeta), a genome-scale metabolic model of an organism or community that the file does not name. It holds 3 reactions and 3 genes.
The model file names no subsystems; reactions are grouped by the subsystem or pathway that their identifiers have in BiGG, VMH, KEGG or MetaCyc, so a group may be only a fragment of its pathway.

reaction | equation | compartment | EC | gene rule | PMID
ARABRr: Arabinose reductase | L-Arabinose + H+ + NADPH <=> L Arabinitol + NADP+ | cytosol | 1.1.1.2, 1.1.1.21 | YT_bin_37_GM000901 | -
BG_CELLB: Beta glucosidase  cellobiose | Cellobiose + H2O => 2 D-Glucose | extracellular space | 3.2.1.21, 3.2.1.74 | YT_bin_37_GM000204 | -
PGMT_B: B phosphoglucomutase | Beta D glucose 6 phosphate <=> Beta D Glucose 1 phosphate | cytosol | 5.4.2.6 | YT_bin_37_GM000517 | -